iWV1213 (Fxe/biomodels): genome-scale metabolic model of an organism or community that the file does not name
File iWV1213.xml in the GitHub repository Fxe/biomodels.

The model has 1290 reactions, 1403 metabolites and 1212 genes. Metabolites by compartment: cytoplasm 696, mitochondrion 346, periplasm 169, extracellular 125, peroxisome 67.
The model file names no subsystems; reactions are grouped by the subsystem or pathway that their identifiers have in BiGG, VMH, KEGG or MetaCyc, so a group may be only a fragment of its pathway.

Subsystems (reactions, genes):
- Reactions with no subsystem: 1097, 1133
- Transport: 153, 83
- Exchange and demand reactions: 40, 0

Biomass reaction biomass: 72 ATP + chitosan + 0.00258 chitin + 0.01955 diglycerides + 0.01152 DNA + 0.11785 sterol ester + 0.05227 free fatty acid + 0.29678 GDP-L-fucose + 0.0018 glycogenin + 0.11386 D-mannose + 0.00684 phosphatidate + 0.03188 phosphatidylcholines + 0.04264 phosphatidylethanolamines + 0.00093 1-phosphatidyl-1D-myo-inositols + 0.00302 phosphatidylserine + 3.1232 Protein + 0.04677 RNA + 0.725 triglycerides + 0.77927 UDP-D-glucuronate => 72 ADP + biomass + 72 phosphate